blankName (saracardoso/Metabolic_Models): Beta oxidation of even-chain fatty acids (peroxisomal)
Organism: Homo sapiens
50 reactions and 9 genes.

1. MAR03053
   12,15,18,21-tetracosatetraenoyl-CoA + 11 CoA + 11 H2O + 11 NAD+ + 7 O2 => 12 acetyl-CoA + 11 H+ + 7 H2O2 + 11 NADH  (peroxisome)

2. MAR03054
   (9Z,12Z,15Z,18Z,21Z)-tetracosapentaenoyl-CoA + 11 CoA + 11 H2O + 11 NAD+ + 6 O2 => 12 acetyl-CoA + 11 H+ + 6 H2O2 + 11 NADH  (peroxisome) Closed in the default model.

3. MAR03055
   (9Z,12Z,15Z,18Z)-tetracosatetraenoyl-CoA + 11 CoA + 11 H2O + 11 NAD+ + 11 O2 => 12 acetyl-CoA + 3 H+ + 11 H2O2 + 11 NADH  (peroxisome) Closed in the default model.

4. MAR03057, EC 1.3.3.6
   hexacosanoyl-CoA + O2 => (2E)-hexacosenoyl-CoA + H2O2  (peroxisome)
   Genes: ACOX3 or ACOX1
   Evidence: PMID 7876265, 17458872

5. MAR03058, EC 4.2.1.17
   (2E)-hexacosenoyl-CoA + H2O => 3-hydroxyhexacosanoyl-CoA  (peroxisome)
   Genes: HADHA and EHHADH and ECI1 and ECI2
   Evidence: PMID 16385454, 8902629, 9089413

6. MAR03059, EC 1.1.1.35, 1.1.1.211
   3-hydroxyhexacosanoyl-CoA + NAD+ => 3-oxohexacosanoyl-CoA + H+ + NADH  (peroxisome)
   Genes: ACAA1 and EHHADH and HSD17B4
   Evidence: PMID 16385454, 8902629, 9089413

7. MAR03060, EC 2.3.1.16
   3-oxohexacosanoyl-CoA + CoA => acetyl-CoA + tetracosanoyl-CoA  (peroxisome)
   Genes: ACAA1 and MYO5B
   Evidence: PMID 1679347

8. MAR03062, EC 1.3.3.6
   O2 + tetracosanoyl-CoA => (2E)-tetracosenoyl-CoA + H2O2  (peroxisome)
   Genes: ACOX3 or ACOX1

9. MAR03063, EC 4.2.1.17
   (2E)-tetracosenoyl-CoA + H2O => 3-hydroxytetracosanoyl-CoA  (peroxisome)
   Genes: HADHA and EHHADH and ECI1 and ECI2

10. MAR03064, EC 1.1.1.35, 1.1.1.211
   3-hydroxytetracosanoyl-CoA + NAD+ => 3-oxotetracosanoyl-CoA + H+ + NADH  (peroxisome)
   Genes: ACAA1 and EHHADH and HSD17B4

11. MAR03065, EC 2.3.1.16
   3-oxotetracosanoyl-CoA + CoA => acetyl-CoA + docosanoyl-CoA  (peroxisome)
   Genes: ACAA1 and MYO5B

12. MAR03066, EC 1.3.3.6
   docosanoyl-CoA + O2 => (2E)-docosenoyl-CoA + H2O2  (peroxisome)
   Genes: ACOX3 or ACOX1

13. MAR03067, EC 4.2.1.17
   (2E)-docosenoyl-CoA + H2O => 3-hydroxydocosanoyl-CoA  (peroxisome)
   Genes: HADHA and EHHADH and ECI1 and ECI2

14. MAR03068, EC 1.1.1.35, 1.1.1.211
   3-hydroxydocosanoyl-CoA + NAD+ => 3-oxodocosanoyl-CoA + H+ + NADH  (peroxisome)
   Genes: ACAA1 and EHHADH and HSD17B4

15. MAR03069, EC 2.3.1.16
   3-oxodocosanoyl-CoA + CoA => acetyl-CoA + eicosanoyl-CoA  (peroxisome)
   Genes: ACAA1 and MYO5B

16. MAR03070, EC 1.3.3.6
   eicosanoyl-CoA + O2 => (2E)-eicosenoyl-CoA + H2O2  (peroxisome)
   Genes: ACOX3 or ACOX1

17. MAR03071, EC 4.2.1.17
   (2E)-eicosenoyl-CoA + H2O => 3-hydroxyeicosanoyl-CoA  (peroxisome)
   Genes: HADHA and EHHADH and ECI1 and ECI2

18. MAR03072, EC 1.1.1.35, 1.1.1.211
   3-hydroxyeicosanoyl-CoA + NAD+ => 3-oxoeicosanoyl-CoA + H+ + NADH  (peroxisome)
   Genes: ACAA1 and EHHADH and HSD17B4

19. MAR03073, EC 2.3.1.16
   3-oxoeicosanoyl-CoA + CoA => acetyl-CoA + stearoyl-CoA  (peroxisome)
   Genes: ACAA1 and MYO5B

20. MAR03074, EC 1.3.3.6
   O2 + stearoyl-CoA => (2E)-octadecenoyl-CoA + H2O2  (peroxisome)
   Genes: ACOX3 or ACOX1

21. MAR03075, EC 4.2.1.17
   (2E)-octadecenoyl-CoA + H2O => 3-hydroxyoctadecanoyl-CoA  (peroxisome)
   Genes: HADHA and EHHADH and ECI1 and ECI2

22. MAR03076, EC 1.1.1.35, 1.1.1.211
   3-hydroxyoctadecanoyl-CoA + NAD+ => 3-oxooctadecanoyl-CoA + H+ + NADH  (peroxisome)
   Genes: ACAA1 and EHHADH and HSD17B4

23. MAR03077, EC 2.3.1.16
   3-oxooctadecanoyl-CoA + CoA => acetyl-CoA + palmitoyl-CoA  (peroxisome)
   Genes: ACAA1 and MYO5B

24. MAR03078, EC 1.3.3.6
   O2 + palmitoyl-CoA => (2E)-hexadecenoyl-CoA + H2O2  (peroxisome)
   Genes: ACOX3 or ACOX1
   Evidence: PMID 17603022, 6240978, 7876265 Closed in the default model.

25. MAR03079, EC 4.2.1.17
   (2E)-hexadecenoyl-CoA + H2O => (S)-3-hydroxyhexadecanoyl-CoA  (peroxisome)
   Genes: HADHA and EHHADH and ECI1 and ECI2
   Evidence: PMID 8012501, 8188243

26. MAR03080, EC 1.1.1.35, 1.1.1.211
   (S)-3-hydroxyhexadecanoyl-CoA + NAD+ => 3-oxopalmitoyl-CoA + H+ + NADH  (peroxisome)
   Genes: ACAA1 and EHHADH and HSD17B4
   Evidence: PMID 10231530, 10329704, 1550553, 1651711, 7150615, 8188243, 8687463, 9553139

27. MAR03081, EC 2.3.1.16
   3-oxopalmitoyl-CoA + CoA => acetyl-CoA + myristoyl-CoA  (peroxisome)
   Genes: ACAA1 and MYO5B
   Evidence: PMID 10706581, 1121274, 1679347, 3194209, 6378901, 8241273

28. MAR03082, EC 1.3.3.6
   myristoyl-CoA + O2 => (2E)-tetradecenoyl-CoA + H2O2  (peroxisome)
   Genes: ACOX3 or ACOX1
   Evidence: PMID 17603022, 6240978, 7876265

29. MAR03083, EC 4.2.1.17
   (2E)-tetradecenoyl-CoA + H2O => (S)-3-hydroxytetradecanoyl-CoA  (peroxisome)
   Genes: HADHA and EHHADH and ECI1 and ECI2
   Evidence: PMID 8012501, 8188243

30. MAR03084, EC 1.1.1.35, 1.1.1.211
   (S)-3-hydroxytetradecanoyl-CoA + NAD+ => 3-oxotetradecanoyl-CoA + H+ + NADH  (peroxisome)
   Genes: ACAA1 and EHHADH and HSD17B4
   Evidence: PMID 10231530, 10329704, 1550553, 1651711, 7150615, 8188243, 8687463, 9553139

31. MAR03085, EC 2.3.1.16
   3-oxotetradecanoyl-CoA + CoA => acetyl-CoA + lauroyl-CoA  (peroxisome)
   Genes: ACAA1 and MYO5B
   Evidence: PMID 1121274, 1679347, 3194209, 6378901, 8241273

32. MAR03086, EC 1.3.3.6
   lauroyl-CoA + O2 => (2E)-dodecenoyl-CoA + H2O2  (peroxisome)
   Genes: ACOX3 or ACOX1
   Evidence: PMID 17603022, 6240978, 7876265 Closed in the default model.

33. MAR03087, EC 4.2.1.17
   (2E)-dodecenoyl-CoA + H2O => (S)-3-hydroxydodecanoyl-CoA  (peroxisome)
   Genes: HADHA and EHHADH and ECI1 and ECI2
   Evidence: PMID 8012501, 8188243

34. MAR03088, EC 1.1.1.35, 1.1.1.211
   (S)-3-hydroxydodecanoyl-CoA + NAD+ => 3-oxododecanoyl-CoA + H+ + NADH  (peroxisome)
   Genes: ACAA1 and EHHADH and HSD17B4
   Evidence: PMID 10231530, 10329704, 1550553, 1651711, 7150615, 8188243, 8687463, 9553139

35. MAR03089, EC 2.3.1.16
   3-oxododecanoyl-CoA + CoA => acetyl-CoA + decanoyl-CoA  (peroxisome)
   Genes: ACAA1 and MYO5B
   Evidence: PMID 1121274, 1679347, 3194209, 6378901, 8241273

36. MAR03090, EC 1.3.3.6
   decanoyl-CoA + O2 => (2E)-decenoyl-CoA + H2O2  (peroxisome)
   Genes: ACOX3 or ACOX1
   Evidence: PMID 17603022, 6240978, 7876265 Closed in the default model.

37. MAR03091, EC 4.2.1.17
   (2E)-decenoyl-CoA + H2O => (S)-hydroxydecanoyl-CoA  (peroxisome)
   Genes: HADHA and EHHADH and ECI1 and ECI2
   Evidence: PMID 8012501, 8188243

38. MAR03092, EC 1.1.1.35, 1.1.1.211
   (S)-hydroxydecanoyl-CoA + NAD+ => 3-oxodecanoyl-CoA + H+ + NADH  (peroxisome)
   Genes: ACAA1 and EHHADH and HSD17B4
   Evidence: PMID 10231530, 10329704, 1550553, 1651711, 7150615, 8188243, 8687463, 9553139

39. MAR03093, EC 2.3.1.16
   3-oxodecanoyl-CoA + CoA => acetyl-CoA + octanoyl-CoA  (peroxisome)
   Genes: ACAA1 and MYO5B
   Evidence: PMID 1121274, 1679347, 3194209, 6378901, 8241273

40. MAR03094, EC 1.3.3.6
   O2 + octanoyl-CoA => (2E)-octenoyl-CoA + H2O2  (peroxisome)
   Genes: ACOX3 or ACOX1
   Evidence: PMID 13295225, 3597357

41. MAR03095, EC 4.2.1.17
   (2E)-octenoyl-CoA + H2O => (S)-hydroxyoctanoyl-CoA  (peroxisome)
   Genes: HADHA and EHHADH and ECI1 and ECI2
   Evidence: PMID 8012501, 8188243, 13295248

42. MAR03096, EC 1.1.1.35, 1.1.1.211
   (S)-hydroxyoctanoyl-CoA + NAD+ => 3-oxooctanoyl-CoA + H+ + NADH  (peroxisome)
   Genes: ACAA1 and EHHADH and HSD17B4
   Evidence: PMID 10231530, 10329704, 1550553, 1651711, 7150615, 8188243, 8687463, 9553139, 8687463

43. MAR03097, EC 2.3.1.16
   3-oxooctanoyl-CoA + CoA => acetyl-CoA + hexanoyl-CoA  (peroxisome)
   Genes: ACAA1 and MYO5B
   Evidence: PMID 1121274, 1679347, 3194209, 6378901, 8241273, 1550553

44. MAR03098, EC 1.3.3.6
   hexanoyl-CoA + O2 => (2E)-hexenoyl-CoA + H2O2  (peroxisome)
   Genes: ACOX3 or ACOX1
   Evidence: PMID 13295225, 3597357

45. MAR03099, EC 4.2.1.17
   (2E)-hexenoyl-CoA + H2O => (S)-hydroxyhexanoyl-CoA  (peroxisome)
   Genes: HADHA and EHHADH and ECI1 and ECI2
   Evidence: PMID 8012501, 8188243

46. MAR03100, EC 1.1.1.35, 1.1.1.211
   (S)-hydroxyhexanoyl-CoA + NAD+ => 3-oxohexanoyl-CoA + H+ + NADH  (peroxisome)
   Genes: ACAA1 and EHHADH and HSD17B4
   Evidence: PMID 10231530, 10329704, 1550553, 1651711, 7150615, 8188243, 8687463, 9553139, 8687463

47. MAR03101, EC 2.3.1.16
   3-oxohexanoyl-CoA + CoA => acetyl-CoA + butyryl-CoA  (peroxisome)
   Genes: ACAA1 and MYO5B
   Evidence: PMID 10806397, 1121274, 1679347, 1735445, 1979337, 2048733, 3194209, 6378901, 8241273, 1550553

48. MAR03102, EC 1.3.3.6
   butyryl-CoA + O2 => crotonyl-CoA + H2O2  (peroxisome)
   Genes: ACOX3 or ACOX1
   Evidence: PMID 13295225, 3597357

49. MAR03103, EC 4.2.1.17
   crotonyl-CoA + H2O => (S)-3-hydroxybutyryl-CoA  (peroxisome)
   Genes: HADHA and EHHADH and ECI1 and ECI2
   Evidence: PMID 1735445, 8012501, 8188243, 13295248

50. MAR03104, EC 1.1.1.35, 1.1.1.211
   (S)-3-hydroxybutyryl-CoA + NAD+ => acetoacetyl-CoA + H+ + NADH  (peroxisome)
   Genes: ACAA1 and EHHADH and HSD17B4
   Evidence: PMID 10231530, 10329704, 1651711, 1735445, 6773478, 7150615, 8188243, 8687463, 9553139, 8687463, 10231530